Model Exported from COBRA Toolbox (emilpaulitz/PCM): MetaCyc:putrescine biosynthesis I
Organism: an organism or community that the file does not name
3 reactions and 3 genes.

1. L-arginine carboxy-lyase (agmatine-forming) (R00566_EXP_1), EC 4.1.1.19
   L-Arginine + 1.92361 prot_Q9SI64 => Agmatine + CO2, carbon dioxide  (chloroplast)
   Genes: At2g16500
   Note: Imported from aragem model, gpr from Uniprot

2. agmatine amidinohydrolase (R01157), EC 3.5.3.11
   H2O, water + Agmatine + 3.51667 prot_Q9ZPF5 => Urea + Putrescine  (chloroplast)
   Genes: At4g08870
   Note: Imported from aragem model, gpr from Uniprot

3. L-arginine carboxy-lyase (agmatine-forming) (R00566_EXP_2), EC 4.1.1.19
   L-Arginine + 1.94997 prot_O23141 => Agmatine + CO2, carbon dioxide  (chloroplast)
   Genes: At4g34710
   Note: Imported from aragem model, gpr from Uniprot